One subsystem of SRR9221912.asm1 (Gibbons-Lab/2021_microbiome_course_data), a genome-scale metabolic model of an organism or community that the file does not name: 7 reactions.
The model file names no subsystems; reactions are grouped by the subsystem or pathway that their identifiers have in BiGG, VMH, KEGG or MetaCyc, so a group may be only a fragment of its pathway.

reaction | equation | compartment | EC | gene rule | PMID
Release of biotin across the basolatral membrane | Biotin [cytosol] <=> Biotin [extracellular space] | several | - | - | -
D23APt | 2,3-diaminopropionate [extracellular space] => 2,3-diaminopropionate [cytosol] | several | - | - | -
HAMt | Hydroxylamine [extracellular space] => Hydroxylamine [cytosol] | several | - | - | -
IBTOLt | Isobutanol [cytosol] => Isobutanol [extracellular space] | several | - | - | -
ICAPt | Isocaproate [cytosol] => Isocaproate [extracellular space] | several | - | - | -
M4POt | 4-methylphenol [cytosol] => 4-methylphenol [extracellular space] | several | - | - | -
Thiamine transprot (passive - red blood cell) | Thiamin [extracellular space] <=> Thiamin [cytosol] | several | - | - | -

Subsystem: Transport of unknown mechanism